One subsystem of Generated by homology with MetaCyc database (JunGeng/Microbiota-D3), a genome-scale metabolic model of Streptococcus anginosus C238: 20 reactions and 21 genes.

1. lysinemdashtRNA ligase, EC 6.1.1.6
   ATP + L-lysine + LYS-tRNAs -> AMP + Charged-LYS-tRNAs + diphosphate  (system)
   Genes: WP_003036259.1

2. valinemdashtRNA ligase, EC 6.1.1.9
   ATP + L-valine + VAL-tRNAs -> AMP + Charged-VAL-tRNAs + diphosphate  (system)
   Genes: WP_003036477.1

3. histidinemdashtRNA ligase, EC 6.1.1.21
   ATP + L-histidine + HIS-tRNAs -> AMP + Charged-HIS-tRNAs + diphosphate  (system)
   Genes: WP_003038327.1

4. threoninemdashtRNA ligase, EC 6.1.1.3
   ATP + L-threonine + THR-tRNAs -> AMP + Charged-THR-tRNAs + diphosphate  (system)
   Genes: WP_003036095.1

5. glutamatemdashtRNA ligase;glutamyl-tRNAGlu synthetase, EC 6.1.1.17
   ATP + L-glutamate + GLT-tRNAs -> AMP + Charged-GLT-tRNAs + diphosphate  (system)
   Genes: WP_003033469.1

6. asparaginemdashtRNA ligase;asparaginyl-tRNA synthetase, EC 6.1.1.22
   L-asparagine + ASN-tRNAs + ATP -> AMP + Charged-ASN-tRNAs + diphosphate  (system)
   Genes: WP_003036751.1

7. methioninemdashtRNA ligase, EC 6.1.1.10
   ATP + ALA-tRNAs + L-methionine -> AMP + Charged-MET-tRNAs + diphosphate  (system)
   Genes: WP_020999503.1

8. isoleucinemdashtRNA ligase, EC 6.1.1.5
   ATP + L-isoleucine + ILE-tRNAs -> AMP + Charged-ILE-tRNAs + diphosphate  (system)
   Genes: WP_003033916.1

9. tryptophanmdashtRNA ligase, EC 6.1.1.2
   ATP + L-tryptophan + TRP-tRNAs -> AMP + Charged-TRP-tRNAs + diphosphate  (system)
   Genes: WP_003038251.1

10. aspartyl-tRNAAsp synthetase;aspartatemdashtRNA ligase;aspartyl-tRNA synthetase, EC 6.1.1.12
   ASP-tRNAs + ATP + L-aspartate -> AMP + Charged-ASP-tRNAs + diphosphate  (system)
   Genes: WP_020999887.1

11. methioninemdashtRNA ligase, EC 6.1.1.10
   ATP + ALA-tRNAs + L-methionine -> AMP + L-methionyl-tRNA(fMet) + diphosphate  (system)
   Genes: WP_020999503.1

12. alaninemdashtRNA ligase, EC 6.1.1.7
   ALA-tRNAs + ATP + L-alanine -> AMP + Charged-ALA-tRNAs + diphosphate  (system)
   Genes: WP_003037381.1

13. phenylalaninemdashtRNA ligase, EC 6.1.1.20
   ATP + L-phenylalanine + PHE-tRNAs -> AMP + Charged-PHE-tRNAs + diphosphate  (system)
   Genes: WP_003037849.1 or WP_003037918.1

14. leucinemdashtRNA ligase, EC 6.1.1.4
   ATP + L-leucine + LEU-tRNAs -> AMP + Charged-LEU-tRNAs + diphosphate  (system)
   Genes: WP_003033359.1

15. tyrosinemdashtRNA ligase, EC 6.1.1.1
   ATP + L-tyrosine + TYR-tRNAs -> AMP + Charged-TYR-tRNAs + diphosphate  (system)
   Genes: WP_003033470.1

16. glycinemdashtRNA ligase, EC 6.1.1.14
   ATP + glycine + GLY-tRNAs -> AMP + Charged-GLY-tRNAs + diphosphate  (system)
   Genes: WP_003033723.1 or WP_003033825.1

17. L-serine:tRNASer ligase (AMP-forming);seryl-tRNAser synthetase, EC 6.1.1.11
   ATP + L-serine + SER-tRNAs -> AMP + Charged-SER-tRNAs + diphosphate  (system)
   Genes: WP_003033725.1

18. cysteinemdashtRNA ligase, EC 6.1.1.16
   ATP + L-cysteine + CYS-tRNAs -> AMP + Charged-CYS-tRNAs + diphosphate  (system)
   Genes: WP_020999811.1

19. argininemdashtRNA ligase, EC 6.1.1.19
   L-arginine + ARG-tRNAs + ATP -> AMP + Charged-ARG-tRNAs + diphosphate  (system)
   Genes: WP_003038336.1

20. prolinemdashtRNA ligase, EC 6.1.1.15
   ATP + L-proline + PRO-tRNAs -> AMP + Charged-PRO-tRNAs + diphosphate  (system)
   Genes: WP_003035371.1

Subsystem: tRNA charging